Nitrogen metabolism in Acetobacter pasteurianus IFO 3283-22
Subsystem of Path2Models BMID000000141614, a genome-scale metabolic model of Acetobacter pasteurianus IFO 3283-22. It holds 12 reactions and 12 genes.
The model assigns no subsystems; reactions are grouped by the KEGG pathway of their KEGG reaction, so a group may be only a fragment of its pathway. Arrows are two-way because the pipeline did not curate directions.

reaction | equation | compartment | EC | gene rule | PMID
L-Glutamate:ammonia ligase (ADP-forming) | H(+) + L-glutamine zwitterion + ADP + phosphate <=> NH4(+) + ATP + L-glutamate | intracellular | 6.3.1.2 | APA22_06310 | -
L-Glutamate:NADP+ oxidoreductase (transaminating) | H(+) + 2-oxoglutarate + L-glutamine zwitterion + NADPH <=> NADP(+) + 2 L-glutamate | intracellular | 1.4.1.13 | APA22_19810 or APA22_19820 or APA22_21620 or APA22_19530 or APA22_19540 or APA22_20750 or APA22_17360 | -
L-glutamate:NAD+ oxidoreductase (transaminating) | H(+) + NADH(2-) + 2-oxoglutarate + L-glutamine zwitterion <=> NAD(+) + 2 L-glutamate | intracellular | 1.4.1.14 | APA22_19810 or APA22_19820 or APA22_21620 or APA22_19530 or APA22_19540 or APA22_20750 or APA22_17360 | -
L-glutamate:NAD+ oxidoreductase (deaminating) | H2O + NAD(+) + L-glutamate <=> H(+) + NADH(2-) + NH4(+) + 2-oxoglutarate | intracellular | 1.4.1.2, 1.4.1.3, 1.4.1.4 | APA22_19530 or APA22_19540 or APA22_19810 or APA22_19820 or APA22_20750 or APA22_21620 | -
L-Glutamate:NADP+ oxidoreductase (deaminating) | H2O + NADP(+) + L-glutamate <=> H(+) + NH4(+) + 2-oxoglutarate + NADPH | intracellular | 1.4.1.13, 1.4.1.2, 1.4.1.3, 1.4.1.4 | APA22_19530 or APA22_19540 or APA22_19810 or APA22_19820 or APA22_20750 or APA22_21620 | -
Formamide amidohydrolase | formamide + H2O <=> NH4(+) + formate | intracellular | 3.5.1.49 | APA22_01550 | -
NIRBD-RXN.c | 5 H(+) + 3 NADH(2-) + nitrite <=> NH4(+) + 2 H2O + 3 NAD(+) | intracellular | 1.6.6.-, 1.7.1.4 | APA22_42110 | -
Nitrite reductase (NAD(P)H) | 5 H(+) + nitrite + 3 NADPH <=> NH4(+) + 2 H2O + 3 NADP(+) | intracellular | 1.7.1.4 | APA22_42110 | -
Ammonia:ferredoxin oxidoreductase | 7 H(+) + nitrite + 6 reduced ferredoxin <=> NH4(+) + 6 oxidized ferredoxin + 2 H2O | intracellular | 1.7.7.1 | APA22_42110 | -
ammonia:ferricytochrome-c oxidoreductase | 6 H(+) + nitrite + 6 ferrocytochrome c <=> NH4(+) + 2 H2O + 6 ferricytochrome c | intracellular | 1.7.2.2 | APA22_42110 | -
ethylnitronate:oxygen 2-oxidoreductase (nitrite-forming) | H(+) + nitrite + H2O + flavin mononucleotide + acetaldehyde <=> FMNH2 + nitroethane + dioxygen | intracellular | 1.13.12.16 | APA22_15140 | -
carbonate hydro-lyase (carbon-dioxide-forming) | H(+) + bicarbonate <=> CO(2) + H2O | intracellular | 1.6.5.4, 4.2.1.1 | APA22_06410 | -